One subsystem of Listeria_monocytogenes_FSL_R2_561 (opencobra/cobratoolbox), a genome-scale metabolic model of Listeria monocytogenes: 25 reactions and 15 genes.

1. carbamoyl-phosphate synthase (glutamine-hydrolysing), EC 6.3.5.5
   H2O + 2 ATP + L-glutamine + Bicarbonate => 2 H+ + phosphate + L-glutamate(1-) + 2 ADP + Carbamoyl phosphate  (cytosol)
   Genes: 393126.8.peg.1922 and 393126.8.peg.1921

2. aspartate carbamoyltransferase, EC 2.1.3.2
   Carbamoyl phosphate + L-aspartate(1-) => H+ + phosphate + N-Carbamoyl-L-aspartate  (cytosol)
   Genes: 393126.8.peg.1924

3. dihydroorotase, EC 3.5.2.3
   H2O + (S)-dihydroorotate <=> H+ + N-Carbamoyl-L-aspartate  (cytosol)
   Genes: 393126.8.peg.1923

4. CTP synthase (glutamine), EC 6.3.4.2
   H2O + ATP + L-glutamine + UTP => 2 H+ + phosphate + L-glutamate(1-) + ADP + CTP  (cytosol)
   Genes: 393126.8.peg.2653

5. dihydoorotic acid dehydrogenase (quinone8)
   Ubiquinone-8 + (S)-dihydroorotate => Ubiquinol-8 + Orotate  (cytosol)
   Genes: 393126.8.peg.1920 and 393126.8.peg.1919

6. Orotidine-5'-phosphate pyrophosphate phosphoribosyltransferase
   5-Phospho-alpha-D-ribose 1-diphosphate + Orotate => Diphosphate + Orotidine 5'-phosphate  (cytosol)
   Genes: 393126.8.peg.1917

7. orotidine-5'-phosphate decarboxylase, EC 4.1.1.23
   H+ + Orotidine 5'-phosphate => CO2 + UMP  (cytosol)
   Genes: 393126.8.peg.1918

8. dihydroorotic acid (menaquinone-8)
   Menaquinone 8 + (S)-dihydroorotate => Menaquinol 8 + Orotate  (cytosol)
   Genes: 393126.8.peg.1920 and 393126.8.peg.1919

9. Fumarate dependent DHORD, EC 1.3.98.1
   Fumarate + (S)-dihydroorotate => Succinate + Orotate  (cytosol)

10. (S)-Dihydroorotateoxygen oxidoreductase, EC 1.3.99.11
   O2 + (S)-dihydroorotate => Hydrogen peroxide + Orotate  (cytosol)
   Genes: 393126.8.peg.1920 and 393126.8.peg.1919

11. uridine kinase (ATP:Uridine), EC 2.7.1.213, 2.7.1.48
   ATP + Uridine => H+ + UMP + ADP  (cytosol)
   Genes: 393126.8.peg.1577

12. cytidine kinase (dCTP:Cytidine)
   dCTP + Cytidine => H+ + dCDP + CMP  (cytosol)
   Genes: 393126.8.peg.1577

13. cytidine kinase (dUTP:Cytidine)
   dUTP + Cytidine => H+ + dUDP + CMP  (cytosol)
   Genes: 393126.8.peg.1577

14. cytidine kinase (dATP:Cytidine)
   dATP + Cytidine => H+ + dADP + CMP  (cytosol)
   Genes: 393126.8.peg.1577

15. cytidine kinase (dGTP:Cytidine)
   dGTP + Cytidine => H+ + dGDP + CMP  (cytosol)
   Genes: 393126.8.peg.1577

16. cytidine kinase (dTTP:Cytidine)
   dTTP + Cytidine => H+ + dTDP + CMP  (cytosol)
   Genes: 393126.8.peg.1577

17. uridine kinase (GTP:Uridine), EC 2.7.1.48
   GTP + Uridine => H+ + UMP + GDP  (cytosol)
   Genes: 393126.8.peg.1577

18. Uridine kinase (ITP:Uridine), EC 2.7.1.48
   Uridine + ITP(3-) => H+ + UMP + IDP(3-)  (cytosol)
   Genes: 393126.8.peg.1577

19. uridine kinase (UTP:Uridine)
   UTP + Uridine => H+ + UMP + UDP  (cytosol)
   Genes: 393126.8.peg.1577

20. uridine kinase (dCTP:Uridine)
   dCTP + Uridine => H+ + UMP + dCDP  (cytosol)
   Genes: 393126.8.peg.1577

21. uridine kinase (dUTP:Uridine)
   dUTP + Uridine => H+ + UMP + dUDP  (cytosol)
   Genes: 393126.8.peg.1577

22. uridine kinase (dATP:Uridine)
   dATP + Uridine => H+ + UMP + dADP  (cytosol)
   Genes: 393126.8.peg.1577

23. uridine kinase (dGTP:Uridine)
   dGTP + Uridine => H+ + UMP + dGDP  (cytosol)
   Genes: 393126.8.peg.1577

24. uridine kinase (dTTP:Uridine)
   dTTP + Uridine => H+ + UMP + dTDP  (cytosol)
   Genes: 393126.8.peg.1577

25. yUMP synthetase
   alpha-D-Ribose 5-phosphate + uracil <=> H2O + Pseudouridine 5-phosphate  (cytosol)
   Genes: (393126.8.peg.2693 and 393126.8.peg.1406) or (393126.8.peg.2425 and 393126.8.peg.1928 and 393126.8.peg.2035)

Subsystem: Pyrimidine synthesis